Sulfur cycle - Trichophyton verrucosum
KEGG pathway tve01320
Organism: Trichophyton verrucosum (Eukaryotes > Fungi > Ascomycetes > Eurotiomycetes)
Derived from the reference map by orthology, which does not show that the pathway is active here.
Class: Pathway map

[Assimilatory sulfate reduction, sulfate => H2S (module M00176, complete in this genome)]
(1) Sulfate => Adenylyl sulfate. ATP + Sulfate <=> Diphosphate + Adenylyl sulfate (R00529, EC 2.7.7.4). Catalysed by sulfate adenylyltransferase: TRV_02009.
(2) Adenylyl sulfate => 3'-Phosphoadenylyl sulfate. ATP + Adenylyl sulfate <=> ADP + 3'-Phosphoadenylyl sulfate (R00509, EC 2.7.1.25). Catalysed by adenylylsulfate kinase: TRV_04947.
(3) 3'-Phosphoadenylyl sulfate => Sulfite. Thioredoxin + 3'-Phosphoadenylyl sulfate <=> Thioredoxin disulfide + Sulfite + Adenosine 3',5'-bisphosphate (R02021, EC 1.8.4.8). Catalysed by phosphoadenosine phosphosulfate reductase: TRV_02008.
(4) Sulfite => Hydrogen sulfide. Hydrogen sulfide + 3 NADP+ + 3 H2O <=> Sulfite + 3 NADPH + 3 H+ (R00858, EC 1.8.1.2). Catalysed by sulfite reductase (NADPH) flavoprotein alpha-component: TRV_04407; sulfite reductase (NADPH) hemoprotein beta-component: TRV_01377.

[Further reactions]
* Hydrogen sulfide => L-Cysteine. O-Acetyl-L-serine + Hydrogen sulfide <=> L-Cysteine + Acetate (R00897, EC 2.5.1.47). Catalysed by cysteine synthase: TRV_00687, TRV_04413; O-acetylhomoserine/O-acetylserine sulfhydrylase: TRV_08137.

[Modules complete in this genome]
* Assimilatory sulfate reduction, sulfate => H2S (M00176)
